One subsystem of Model Exported from COBRA Toolbox (emilpaulitz/PCM), a genome-scale metabolic model of an organism or community that the file does not name: 4 reactions and 6 genes.

1. CBP synthase, EC 6.3.5.5
   H2O, water + 2 Adenosine 5-triphosphate + Glutamine + Bicarbonate → 2 Adenosine 5-diphosphate + Orthophosphate + Glutamate + 2 H+, proton + Carbamoyl phosphate  (chloroplast)
   Genes: lcl_NC_033796.1_prot_XP_020257514.1_2606 and At3g27740

2. orotidine-5'-phosphate:diphosphate phospho-alpha-D-ribosyl-transferase, EC 2.4.2.10
   Diphosphate, Pyrophosphate + Orotidine 5'-phosphate ⇌ 2 H+, proton + 5-Phosphoribosyl 1-pyrophosphate + Orotate  (chloroplast)
   Genes: Potri.003G198500 or Potri.001G026300
   Note: Evidence and GPR from Uniprot or BRENDA

3. carbamoyl-phosphate:L-aspartate carbamoyltransferase, EC 2.1.3.2
   Aspartate + Carbamoyl phosphate → Orthophosphate + H+, proton + N-Carbamoyl-L-aspartate  (chloroplast)
   Genes: LOC109825299 or lcl_NC_033803.1_prot_XP_020249151.1_910

4. orotidine-5'-phosphate carboxy-lyase (UMP-forming), EC 4.1.1.23
   Orotidine 5'-phosphate → CO2, carbon dioxide + 2 H+, proton + Uridine 5-phosphate  (chloroplast)
   Genes: Potri.003G198500 or Potri.001G026300
   Note: Evidence and GPR from Uniprot or BRENDA

Subsystem: MetaCyc:UMP biosynthesis I